A KEGG organism pathway
Organism: Leptotrichia hongkongensis (Prokaryotes > Bacteria > Fusobacteriota > Leptotrichia)
Projected from a reference pathway through KEGG orthologs, so not all of it need apply to this organism.
Only part of this genome's gene assignments is listed here.

## Reactions
* Hydrogen sulfide => L-Cysteine. O-Acetyl-L-serine + Hydrogen sulfide <=> L-Cysteine + Acetate (R00897, EC 2.5.1.47). Catalysed by cysteine synthase: JMUB5056_2156.

This pathway is Sulfur cycle - Leptotrichia hongkongensis.
KEGG pathway lhg01320
Class: Pathway map

## Modules complete in this genome
* Cysteine biosynthesis, serine => cysteine (M00021)
